One subsystem of filtered-Reactions.tbl (DriesClose/Validation-PaRMMoSaHN), a genome-scale metabolic model of an organism or community that the file does not name: 36 reactions and 6 genes.

1. (3R)-3-Hydroxybutanoyl-[acyl-carrier-protein] hydro-lyase, EC 4.2.1.59, 4.2.1.58, 4.2.1.60, 4.2.1.61
   (R)-3-Hydroxybutanoyl-[acyl-carrier protein] => H2O + But-2-enoyl-[acyl-carrier protein]  (cytosol)
   Genes: KDHFCO_02870 or KDHFCO_09235

2. 3-hydroxyacyl-[acyl-carrier-protein] dehydratase (n-C4:0), EC 4.2.1.59, 4.2.1.58, 4.2.1.60, 4.2.1.61
   (R)-3-Hydroxyacyl-[acyl-carrier protein] <=> H2O + But-2-enoyl-[acyl-carrier protein]  (cytosol)
   Genes: KDHFCO_02870 or KDHFCO_09235

3. (3R)-3-Hydroxybutanoyl-[acyl-carrier-protein] hydro-lyase, EC 4.2.1.59, 4.2.1.58, 4.2.1.60, 4.2.1.61
   D-3-Hydroxyhexanoyl-[acp] <=> H2O + (2E)-Hexenoyl-[acp]  (cytosol)
   Genes: KDHFCO_02870 or KDHFCO_09235 or KDHFCO_09475

4. Hexanoyl-[acyl-carrier protein]:oxoacyl- and enoyl-reducing and thioester-hydrolysing), EC 1.3.1.10, 1.3.1.104, 1.3.1.39
   H+ + NADPH + (2E)-Hexenoyl-[acp] => NADP + Hexanoyl-ACP  (cytosol)
   Genes: KDHFCO_02875 or KDHFCO_09475

5. hexanoyl-[acyl-carrier protein]:malonyl-[acyl-carrier-protein] C-acyltransferase (decarboxylating), EC 2.3.1.180
   H+ + Hexanoyl-ACP + Malonyl-acyl-carrierprotein- => CO2 + 3-oxooctanoyl-acp + ACP  (cytosol)
   Genes: KDHFCO_09245 or KDHFCO_09265 or KDHFCO_09475

6. (3R)-3-Hydroxypalmitoyl-[acyl-carrier-protein] hydro-lyase, EC 4.2.1.59, 4.2.1.58, 4.2.1.60, 4.2.1.61
   R-3-hydroxypalmitoyl-acyl-carrierprotein- <=> H2O + (2E)-Hexadecenoyl-[acp]  (cytosol)
   Genes: KDHFCO_02870 or KDHFCO_09235 or KDHFCO_09475

7. trans hexadecenoyl-[acp] reductase (NADPH, B-specific), EC 1.3.1.10, 1.3.1.104, 1.3.1.39
   H+ + NADPH + (2E)-Hexadecenoyl-[acp] <=> NADP + Palmitoyl-ACP  (cytosol)
   Genes: KDHFCO_02875

8. 3-oxoacyl-[acyl-carrier-protein] synthase (n-C18:0), EC 2.3.1.179, 2.3.1.41
   H+ + Malonyl-acyl-carrierprotein- + Palmitoyl-ACP => CO2 + ACP + 3-Oxooctadecanoyl-[acyl-carrier protein]  (cytosol)
   Genes: KDHFCO_09245

9. (3R)-3-Hydroxybutanoyl-[acyl-carrier-protein] hydro-lyase, EC 4.2.1.59, 4.2.1.58, 4.2.1.60, 4.2.1.61
   (R)-3-Hydroxydecanoyl-[acyl-carrier protein] <=> H2O + (2E)-Decenoyl-[acp]  (cytosol)
   Genes: KDHFCO_02870 or KDHFCO_09235 or KDHFCO_09475

10. (3R)-3-Hydroxybutanoyl-[acyl-carrier-protein] hydro-lyase, EC 4.2.1.59, 4.2.1.58, 4.2.1.60, 4.2.1.61
   (R)-3-Hydroxyoctanoyl-[acyl-carrier protein] => H2O + (2E)-Octenoyl-[acp]  (cytosol)
   Genes: KDHFCO_02870 or KDHFCO_09235 or KDHFCO_09475

11. Octanoyl-[acyl-carrier protein]:malonyl-CoA C-acyltransferase(decarboxylating, oxoacyl- and enoyl-reducing and thioester-hydrolysing), EC 1.3.1.10, 1.3.1.104, 1.3.1.39
   H+ + NADPH + (2E)-Octenoyl-[acp] => NADP + Octanoyl-ACP  (cytosol)
   Genes: KDHFCO_02875 or KDHFCO_09475

12. Octanoyl-[acyl-carrier protein]:malonyl-[acyl-carrier-protein] C-acyltransferase (decarboxylating), EC 2.3.1.180
   H+ + Octanoyl-ACP + Malonyl-acyl-carrierprotein- => CO2 + 3-oxodecanoyl-acp + ACP  (cytosol)
   Genes: KDHFCO_09245 or KDHFCO_09265 or KDHFCO_09475

13. (3R)-3-Hydroxypalmitoyl-[acyl-carrier-protein] hydro-lyase, EC 4.2.1.59, 4.2.1.58, 4.2.1.60, 4.2.1.61
   HMA <=> H2O + (2E)-Tetradecenoyl-[acp]  (cytosol)
   Genes: KDHFCO_02870 or KDHFCO_09235 or KDHFCO_09475

14. Tetradecanoyl-[acyl-carrier protein]:malonyl-[acyl-carrier-protein] C-acyltransferase (decarboxylating), EC 2.3.1.180
   H+ + Myristoyl-ACP + Malonyl-acyl-carrierprotein- => CO2 + 3-oxohexadecanoyl-acp + ACP  (cytosol)
   Genes: KDHFCO_09245 or KDHFCO_09265 or KDHFCO_09475

15. butyryl-[acyl-carrier protein]:malonyl-[acyl-carrier-protein] C-acyltransferase (decarboxylating), EC 2.3.1.180
   H+ + Butyryl-ACP + Malonyl-acyl-carrierprotein- => CO2 + 3-Oxohexanoyl-[acp] + ACP  (cytosol)
   Genes: KDHFCO_09245 or KDHFCO_09265 or KDHFCO_09475

16. Decanoyl-[acyl-carrier protein]:malonyl-[acyl-carrier-protein] C-acyltransferase (decarboxylating), EC 2.3.1.180
   H+ + Decanoyl-ACP + Malonyl-acyl-carrierprotein- => CO2 + 3-oxododecanoyl-acp + ACP  (cytosol)
   Genes: KDHFCO_09245 or KDHFCO_09265 or KDHFCO_09475

17. Dodecanoyl-[acyl-carrier protein]: malonyl-CoA C-acyltransferase(decarboxylating, oxoacyl- and enoyl-reducing and thioester-hydrolysing), EC 1.3.1.10, 1.3.1.104, 1.3.1.39
   H+ + NADPH + (2E)-Dodecenoyl-[acp] => NADP + Dodecanoyl-ACP  (cytosol)
   Genes: KDHFCO_02875 or KDHFCO_09475

18. dodecanoyl-[acyl-carrier-protein]:malonyl-[acyl-carrier-protein] C-acyltransferase (decarboxylating), EC 2.3.1.180
   H+ + Dodecanoyl-ACP + Malonyl-acyl-carrierprotein- => CO2 + 3-oxotetradecanoyl-acp + ACP  (cytosol)
   Genes: KDHFCO_09245 or KDHFCO_09265 or KDHFCO_09475

19. Acyl-[acyl-carrier protein]:NADP+ oxidoreductase (A-specific), EC 1.3.1.10, 1.3.1.104, 1.3.1.39
   H+ + NADPH + trans-2,3-Dehydroacyl-[acyl-carrier protein] => NADP + Acyl-[acyl-carrier protein]  (cytosol)
   Genes: KDHFCO_02875

20. (3R)-3-Hydroxypalmitoyl-[acyl-carrier protein] hydro-lyase, EC 4.2.1.59, 4.2.1.58, 4.2.1.60, 4.2.1.61
   R-3-hydroxypalmitoyl-acyl-carrierprotein- <=> H2O + 2-Hexadecenoyl-[acyl-carrier protein]  (cytosol)
   Genes: KDHFCO_02870 or KDHFCO_09235

21. 3-hydroxyacyl-[acyl-carrier-protein] dehydratase (n-C12:1), EC 4.2.1.59, 4.2.1.58, 4.2.1.60, 4.2.1.61
   (R)-3-hydroxy-cis-dodec-5-enoyl-[acyl-carrier protein] => H2O + trans-3-cis-5-dodecenoyl-[acyl-carrier protein]  (cytosol)
   Genes: KDHFCO_02870 or KDHFCO_09235

22. 3-hydroxyacyl-[acyl-carrier-protein] dehydratase (n-C14:1), EC 4.2.1.59, 4.2.1.58, 4.2.1.60, 4.2.1.61
   (R)-3-hydroxy-cis-myristol-7-eoyl-[acyl-carrier protein] => H2O + trans-3-cis-7-myristoleoyl-[acyl-carrier protein]  (cytosol)
   Genes: KDHFCO_02870 or KDHFCO_09235

23. 3-hydroxyacyl-[acyl-carrier-protein] dehydratase (n-C16:1), EC 4.2.1.59, 4.2.1.58, 4.2.1.60, 4.2.1.61
   (R)-3-hydroxy-cis-palm-9-eoyl-[acyl-carrier protein] => H2O + trans-3-cis-9-palmitoleoyl-[acyl-carrier protein]  (cytosol)
   Genes: KDHFCO_02870 or KDHFCO_09235

24. 3-hydroxyacyl-[acyl-carrier-protein] dehydratase (n-C18:0), EC 4.2.1.59, 4.2.1.58, 4.2.1.60, 4.2.1.61
   R-3-Hydroxyoctadecanoyl-acyl-carrierprotein- => H2O + trans-octadec-2-enoyl-[acyl-carrier protein]  (cytosol)
   Genes: KDHFCO_02870 or KDHFCO_09235

25. 3-hydroxyacyl-[acyl-carrier-protein] dehydratase (n-C18:1), EC 4.2.1.59, 4.2.1.58, 4.2.1.60, 4.2.1.61
   (R)-3-hydroxy-cis-vacc-11-enoyl-[acyl-carrier protein] => H2O + trans-3-cis-11-vacceoyl-[acyl-carrier protein]  (cytosol)
   Genes: KDHFCO_02870 or KDHFCO_09235

26. 3-oxoacyl-[acyl-carrier-protein] synthase (n-C12:1), EC 2.3.1.179, 2.3.1.41
   H+ + Malonyl-acyl-carrierprotein- + cis-dec-3-enoyl-[acyl-carrier protein] => CO2 + ACP + 3-oxo-cis-dodec-5-enoyl-[acyl-carrier protein]  (cytosol)
   Genes: KDHFCO_09245

27. 3-oxoacyl-[acyl-carrier-protein] synthase (n-C14:1), EC 2.3.1.179, 2.3.1.41
   H+ + Malonyl-acyl-carrierprotein- + cis-dodec-5-enoyl-[acyl-carrier protein] => CO2 + ACP + 3-oxo-cis-myristol-7-eoyl-[acyl-carrier protein]  (cytosol)
   Genes: KDHFCO_09245

28. 3-oxoacyl-[acyl-carrier-protein] synthase (n-C16:1), EC 2.3.1.179, 2.3.1.41
   H+ + Malonyl-acyl-carrierprotein- + Tetradecenoyl-ACP => CO2 + ACP + 3-oxo-cis-palm-9-eoyl-[acyl-carrier protein]  (cytosol)
   Genes: KDHFCO_09245

29. 3-oxoacyl-[acyl-carrier-protein] synthase (n-C18:1), EC 2.3.1.179, 2.3.1.41
   H+ + Malonyl-acyl-carrierprotein- + Hexadecenoyl-ACP => CO2 + ACP + 3-oxo-cis-vacc-11-enoyl-[acyl-carrier protein]  (cytosol)
   Genes: KDHFCO_09245

30. b-ketoacyl synthetase (Iso-C14:0), EC 2.3.1.179, 2.3.1.41
   12 H+ + 8 NADPH + 4 Malonyl-acyl-carrierprotein- + Iso-C6:0 ACP => 4 H2O + 4 CO2 + 8 NADP + 4 ACP + Iso-C14:0 ACP  (cytosol)
   Genes: KDHFCO_09245

31. b-ketoacyl synthetase (Iso-C15:0), EC 2.3.1.179, 2.3.1.41
   12 H+ + 8 NADPH + 4 Malonyl-acyl-carrierprotein- + Iso-C7:0 ACP => 4 H2O + 4 CO2 + 8 NADP + 4 ACP + iso-C15:0 ACP  (cytosol)
   Genes: KDHFCO_09245

32. b-ketoacyl synthetase (C15:0), EC 2.3.1.179, 2.3.1.41
   15 H+ + 10 NADPH + 5 Malonyl-acyl-carrierprotein- + Fatty Acid (n-C5:0 ACP) => 5 H2O + 5 CO2 + 10 NADP + 5 ACP + pentadecanoyl-ACP (n-C15:0ACP)  (cytosol)
   Genes: KDHFCO_09245

33. b-ketoacyl synthetase (Iso-C16:0), EC 2.3.1.179, 2.3.1.41
   15 H+ + 10 NADPH + 5 Malonyl-acyl-carrierprotein- + Iso-C6:0 ACP => 5 H2O + 5 CO2 + 10 NADP + 5 ACP + Iso-C16:0 ACP  (cytosol)
   Genes: KDHFCO_09245

34. b-ketoacyl synthetase (C17:0), EC 2.3.1.179, 2.3.1.41
   18 H+ + 12 NADPH + 6 Malonyl-acyl-carrierprotein- + Fatty Acid (n-C5:0 ACP) => 6 H2O + 6 CO2 + 12 NADP + 6 ACP + heptadecanoyl-ACP (n-C17:0ACP)  (cytosol)
   Genes: KDHFCO_09245

35. MALONYL-ACPDECARBOX-RXN, EC 2.3.1.179, 2.3.1.41
   H+ + Malonyl-acyl-carrierprotein- => CO2 + Acetyl-ACP  (cytosol)
   Genes: KDHFCO_09245

36. Acyl-[acyl-carrier-protein]:malonyl-[acyl-carrier-protein] C-acyltransferase (decarboxylating), EC 2.3.1.180
   H+ + Malonyl-acyl-carrierprotein- + Acetyl-ACP => CO2 + Acetoacetyl-ACP + ACP  (cytosol)
   Genes: KDHFCO_09245 or KDHFCO_09265 or KDHFCO_09475

Genes: KDHFCO_02870, KDHFCO_09235, KDHFCO_09475, KDHFCO_09245, KDHFCO_09265, KDHFCO_02875

Subsystem: PWY-8279